all_models_refined (auz107/DS_Lab): Modeling
Organism: Synechocystis sp. PCC 6803
8 reactions.

Boundary reactions, cytosol, both ways: Cyanophycin (multi-Larginyl-poli [L--aspartic acid]) polimer (n); Growing PHB granule; N1-(alpha-D-ribosyl)-5,6-dimethylbenzimidazole; DNA.

Boundary reactions, cytosol, leaves the system: PHB granule; Cyanophycin (multi-Larginyl-poli [L--aspartic acid]) polimer (n+2); DNA 5-methylcytosine; 5-Methylthio-5-deoxy-D-ribulose 1-phosphate.